Cardiolipin Biosynthesis CL(18:2(9Z,12Z)/14:0/20:5(5Z,8Z,11Z,14Z,17Z)/22:5(7Z,10Z,13Z,16Z,19Z)) (SMP0216778)

Organism: Homo sapiens
Category: Metabolite Pathway / Metabolic

Description:
Cardiolipin (CL) is an important component of the inner mitochondrial membrane where it constitutes about 20% of the total lipid composition. It is essential for the optimal function of numerous enzymes that are involved in mitochondrial energy metabolism (Wikipedia). Cardiolipin biosynthesis occurs mainly in the mitochondria, but there also exists an alternative synthesis route for CDP-diacylglycerol that takes place in the endoplasmic reticulum. This second route may supplement this pathway. All membrane-localized enzymes are coloured dark green in the image. First, dihydroxyacetone phosphate (or glycerone phosphate) from glycolysis is used by the cytosolic enzyme glycerol-3-phosphate dehydrogenase [NAD(+)] to synthesize sn-glycerol 3-phosphate. Second, the mitochondrial outer membrane enzyme glycerol-3-phosphate acyltransferase esterifies an acyl-group to the sn-1 position of sn-glycerol 3-phosphate to form 1-acyl-sn-glycerol 3-phosphate (lysophosphatidic acid or LPA). Third, the enzyme 1-acyl-sn-glycerol-3-phosphate acyltransferase converts LPA into phosphatidic acid (PA or 1,2-diacyl-sn-glycerol 3-phosphate) by esterifying an acyl-group to the sn-2 position of the glycerol backbone. PA is then transferred to the inner mitochondrial membrane to continue cardiolipin synthesis. Fourth, magnesium-dependent phosphatidate cytidylyltransferase catalyzes the conversion of PA into CDP-diacylglycerol. Fifth, CDP-diacylglycerol--glycerol-3-phosphate 3-phosphatidyltransferase synthesizes phosphatidylglycerophosphate (PGP). Sixth, phosphatidylglycerophosphatase and protein-tyrosine phosphatase dephosphorylates PGP to form phosphatidylglycerol (PG). Last, cardiolipin synthase catalyzes the synthesis of cardiolipin by transferring a phosphatidyl group from a second CDP-diacylglycerol to PG. It requires a divalent metal cation cofactor.

References:
PMID 16678169, PMID 21173190, PMID 22409430, PMID 16460752, PMID 24549054, PMID 7772607, PMID 14702039, PMID 17974005